Path2Models BMID000000142489: Isoquinoline alkaloid biosynthesis
Organism: Eubacterium siraeum V10Sc8a
2 reactions and 1 gene.
The model assigns no subsystems; reactions are grouped by the KEGG pathway of their KEGG reaction, so a group may be only a fragment of its pathway. Arrows are two-way because the pipeline did not curate directions.

1. L-tyrosine:2-oxoglutarate aminotransferase, EC 2.6.1.1, 2.6.1.5, 2.6.1.57, 2.6.1.9
   2-oxoglutarate + L-tyrosine zwitterion ⇌ 3-(4-hydroxyphenyl)pyruvate + L-glutamate  (intracellular)
   Genes: ES1_21970

2. L-Tyrosine:oxygen oxidoreductase (deaminating), EC 1.4.3.2
   H(+) + H2O + dioxygen + L-tyrosine zwitterion ⇌ H(+) + NH4(+) + 3-(4-hydroxyphenyl)pyruvate + hydrogen peroxide  (intracellular)
   Genes: ES1_21970